Triacylglycerol Metabolism TG(10:0/12:0/27:0) (SMP0006902, PW007760)

Organism: Saccharomyces cerevisiae
Category: Metabolite Pathway / Metabolic

Description
A triglyceride (TG, triacylglycerol, TAG, or triacylglyceride) is an ester derived from glycerol and three fatty acids. The biosynthesis of triacylglycerol is localized to the endoplasmic reticulum membrane and starts with glycerol 3-phosphate reacting with acyl-CoA through a glycerol-3-phosphate O-acyltransferase resulting in the release of lysophosphatidic acid (LPA). This, in turn, reacts with an acyl-CoA through a lipase complex resulting in the release of CoA and phosphatidic acid. Phosphatidic acid reacts with water through a phosphatidic acid phosphohydrolase 1 resulting in the release of a phosphate and a diacylglycerol. This reaction can be reversed through a CTP-dependent diacylglycerol kinase. The diacylglycerol reacts in the endoplasmic reticulum with an acyl-CoA through a diacylglycerol O-acyltransferase resulting in the release of coenzyme A and a triacylglycerol. Triacylglycerol metabolism begins with a reaction with water through lipase resulting in the release of a fatty acid, hydrogen ion, and a diacylglycerol. Diacylglycerol then reacts with a lipase 3 resulting in the release of a fatty acid and a monoacylglycerol. Monoacylglycerol reacts with monoglyceride lipase resulting in the release of a fatty acid in glycerol.

Proteins
Lipase 3 (TGL3, P40308); Lipase 2 (TGL2, P54857); Lipase 5 (TGL5, Q12043); Lipase 4 (TGL4, P36165); Diacylglycerol O-acyltransferase 1 (DGA1, Q08650); Sterol esterase TGL1 (TGL1, P34163); Monoglyceride lipase (YJU3, P28321); Glycerol-3-phosphate O-acyltransferase 2 (GPT2, P36148); Glycerol-3-phosphate O-acyltransferase 1 (SCT1, P32784); acyl-CoA:lyso-phospholipid acyltransferase (ALE1, Q08548); Probable 1-acyl-sn-glycerol-3-phosphate acyltransferase (SLC1, P33333); Lysophosphatidic acid:oleoyl-CoA acyltransferase 1 (LOA1, Q06508); glycerol-3-phosphate O-acyltransferase / dihydroxyacetone phosphate acyltransferase (GPT2, P36148); CTP-dependent diacylglycerol kinase 1 (DGK1, Q12382); Phosphatidic acid phosphohydrolase 1 (PAH1, P32567)

Metabolites
CDP; Coenzyme A; Cytidine triphosphate; DG(10:0/12:0/0:0); Fatty Acid; Glycerol; Glycerol 3-phosphate; Hydrogen Ion; LPA(10:0/0:0); MG(27:0/0:0/0:0); PA(10:0/12:0); Palmitic acid; Phosphate; TG(10:0/12:0/27:0); Water; long-chain fatty acyl-CoA

Steps
1. long-chain fatty acyl-CoA + Glycerol 3-phosphate => Coenzyme A + LPA(10:0/0:0); catalysed by Glycerol-3-phosphate O-acyltransferase (GPT2, SCT1); EC 2.3.1.15,2.3.1.42
2. LPA(10:0/0:0) + long-chain fatty acyl-CoA => Coenzyme A + PA(10:0/12:0); catalysed by oleoyl-CoA: lysophosphatidate acyltransferase (LOA1, ALE1, TGL4, SLC1, TGL5); EC 2.3.1.23,2.3.1.51
3. PA(10:0/12:0) + Water => DG(10:0/12:0/0:0) + Phosphate; catalysed by Phosphatidic acid phosphohydrolase 1 (PAH1); EC 3.1.3.4
4. Cytidine triphosphate + DG(10:0/12:0/0:0) => PA(10:0/12:0) + CDP + Hydrogen Ion; catalysed by CTP-dependent diacylglycerol kinase 1 (DGK1); EC 2.7.1.174
5. long-chain fatty acyl-CoA + DG(10:0/12:0/0:0) => Coenzyme A + TG(10:0/12:0/27:0); catalysed by Diacylglycerol O-acyltransferase 1 (DGA1); EC 2.3.1.20,2.3.1.22
6. Water + TG(10:0/12:0/27:0) => Hydrogen Ion + Fatty Acid + DG(10:0/12:0/0:0); catalysed by triacylglycerol lipase complex (TGL3, TGL4, TGL5, TGL1, TGL2); EC 3.1.1.13
7. Water + DG(10:0/12:0/0:0) => MG(27:0/0:0/0:0) + Palmitic acid + Hydrogen Ion; catalysed by Lipase 3 (TGL3); EC 3.1.1.3
8. MG(27:0/0:0/0:0) + Water => Glycerol + Palmitic acid + Hydrogen Ion; catalysed by Monoglyceride lipase (YJU3); EC 3.1.1.23
9. MG(27:0/0:0/0:0) + DG(10:0/12:0/0:0) => TG(10:0/12:0/27:0)
10. long-chain fatty acyl-CoA + Glycerol 3-phosphate => Coenzyme A + LPA(10:0/0:0); catalysed by glycerol-3-phosphate O-acyltransferase / dihydroxyacetone phosphate acyltransferase (GPT2); EC 2.3.1.15,2.3.1.42

References
PMID 10515935, PMID 16916618, PMID 16267052, PMID 22345606, PMID 11544256, PMID 8196765, PMID 24374639, PMID 7608137, PMID 1332308, PMID 9169874, PMID 8972579, PMID 8203164, PMID 8408076, PMID 9169867